One subsystem of Helicobacter_pylori_26695_GCF_000307795.1 (wupeng1998/PEAR), a genome-scale metabolic model of Helicobacter pylori 26695: 3 reactions and 3 genes.
The model file names no subsystems; reactions are grouped by the subsystem or pathway that their identifiers have in BiGG, VMH, KEGG or MetaCyc, so a group may be only a fragment of its pathway.

1. 3 hydroxyacyl CoA dehydrogenase  2 Methylacetoacetyl CoA, EC 1.1.1.178, 1.1.1.35
   (S)-3-Hydroxy-2-methylbutyryl-CoA + Nicotinamide adenine dinucleotide <-> 2-Methyl-3-acetoacetyl-CoA + H+ + Nicotinamide adenine dinucleotide - reduced  (cytosol)
   Genes: WP_001160833.1

2. 2-Methylacetyl-CoA thiolase, EC 2.3.1.16, 2.3.1.9
   2-Methyl-3-acetoacetyl-CoA + Coenzyme A -> Acetyl-CoA + Propanoyl-CoA  (cytosol)
   Genes: WP_001006979.1

3. Methylcrotonoyl-CoA carboxylase, EC 6.4.1.4
   3-Methylbut-2-enoyl-CoA + ATP + Bicarbonate -> 3-Methylglutaconyl-CoA + ADP + H+ + Phosphate  (cytosol)
   Genes: WP_015056041.1

Genes: WP_001160833.1, WP_001006979.1, WP_015056041.1

Subsystem: Valine, leucine and isoleucine degradation